Cardiolipin Biosynthesis CL(18:4(6Z,9Z,12Z,15Z)/20:2(11Z,14Z)/16:1(9Z)/18:2(9Z,12Z)) (SMP0712500)

Organism: Rattus norvegicus
Category: Metabolite Pathway / Metabolic
Propagated by homology from SMP024

Description
Cardiolipin (CL) is an important component of the inner mitochondrial membrane where it constitutes about 20% of the total lipid composition. It is essential for the optimal function of numerous enzymes that are involved in mitochondrial energy metabolism (Wikipedia). Cardiolipin biosynthesis occurs mainly in the mitochondria, but there also exists an alternative synthesis route for CDP-diacylglycerol that takes place in the endoplasmic reticulum. This second route may supplement this pathway. All membrane-localized enzymes are coloured dark green in the image. First, dihydroxyacetone phosphate (or glycerone phosphate) from glycolysis is used by the cytosolic enzyme glycerol-3-phosphate dehydrogenase [NAD(+)] to synthesize sn-glycerol 3-phosphate. Second, the mitochondrial outer membrane enzyme glycerol-3-phosphate acyltransferase esterifies an acyl-group to the sn-1 position of sn-glycerol 3-phosphate to form 1-acyl-sn-glycerol 3-phosphate (lysophosphatidic acid or LPA). Third, the enzyme 1-acyl-sn-glycerol-3-phosphate acyltransferase converts LPA into phosphatidic acid (PA or 1,2-diacyl-sn-glycerol 3-phosphate) by esterifying an acyl-group to the sn-2 position of the glycerol backbone. PA is then transferred to the inner mitochondrial membrane to continue cardiolipin synthesis. Fourth, magnesium-dependent phosphatidate cytidylyltransferase catalyzes the conversion of PA into CDP-diacylglycerol. Fifth, CDP-diacylglycerol--glycerol-3-phosphate 3-phosphatidyltransferase synthesizes phosphatidylglycerophosphate (PGP). Sixth, phosphatidylglycerophosphatase and protein-tyrosine phosphatase dephosphorylates PGP to form phosphatidylglycerol (PG). Last, cardiolipin synthase catalyzes the synthesis of cardiolipin by transferring a phosphatidyl group from a second CDP-diacylglycerol to PG. It requires a divalent metal cation cofactor.

References
PMID 15057822, PMID 22673903, PMID 15489334, PMID 15632090